A KEGG organism pathway
Organism: Amycolatopsis sp. EV170708-02-1 (Prokaryotes > Bacteria > Actinomycetota > Amycolatopsis)
Derived from the reference map by orthology, which does not show that the pathway is active here.

Genes:
htpG (MJQ72_34620): (GenBank) molecular chaperone HtpG [K04079]
MJQ72_20980: tRNA-Ile [K14230]
MJQ72_35180: tRNA-Met [K14230]
MJQ72_35200: tRNA-Met [K14230]
dnaK (MJQ72_42970): (GenBank) molecular chaperone DnaK [K04043]
groL (MJQ72_12940): (GenBank) chaperonin GroEL [K04077; EC 5.6.1.7]
groL (MJQ72_37775): (GenBank) chaperonin GroEL [K04077; EC 5.6.1.7]

The pathway described above: Integrated stress response (ISR) signaling pathway - Amycolatopsis sp. EV170708-02-1
KEGG pathway amye04156
Class: Cellular Processes > Cell growth and death
